Tyrosine metabolism in Bacillus cereus AH1273
Subsystem of AGORA2 Bacillus cereus AH1273, a genome-scale metabolic model of Bacillus cereus AH1273, version 2.01. It holds 7 reactions and 12 genes.

1. 3-Hydroxyphenylacetate,NADH:oxygen oxidoreductase (3-hydroxylating), EC 1.14.13.3
   3-Hydroxyphenylacetate + H+ + NADH + O2 -> (3,4-dihydroxyphenyl)acetate + H2O + NAD+  (cytosol)
   Genes: BCERE0030_RS09870

2. 4 carboxy 2 hydroxymuconate 6 semialdehyde dehydrogenase, EC 1.1.1.312
   5-Carboxymethyl-2-hydroxymuconate semialdehyde + H2O + NAD+ -> 5-Carboxymethyl-2-hydroxymuconate + 2 H+ + NADH  (cytosol)
   Genes: BCERE0030_RS09900

3. 4-hydroxyphenylacetate,nadh[c]:oxygen oxidoreductase (3-hydroxylating), EC 1.14.13.3
   4-hydroxyphenylacetate + H+ + NADH + O2 -> (3,4-dihydroxyphenyl)acetate + H2O + NAD+  (cytosol)
   Genes: BCERE0030_RS09870

4. prephenate dehydrogenase, EC 1.3.1.12
   NAD+ + Prephenate -> 3-(4-hydroxyphenyl)pyruvate + CO2 + NADH  (cytosol)
   Genes: BCERE0030_RS13915

5. 4-Hydroxyphenylpyruvate:Oxygen Oxidoreductase, EC 1.13.11.27
   3-(4-hydroxyphenyl)pyruvate + O2 -> CO2 + homogentisate  (cytosol)
   Genes: BCERE0030_RS01195

6. Tyrosine Transaminase, EC 2.6.1.1, 2.6.1.5, 2.6.1.57, 2.6.1.9
   2-Oxoglutarate + L-tyrosine <-> 3-(4-hydroxyphenyl)pyruvate + L-glutamate  (cytosol)
   Genes: (BCERE0030_RS14255 or BCERE0030_RS07500 or BCERE0030_RS31295 or BCERE0030_RS09505 or BCERE0030_RS17510 or BCERE0030_RS17020) or BCERE0030_RS07500 or ((BCERE0030_RS13910 or BCERE0030_RS07360) and (BCERE0030_RS07360 or BCERE0030_RS13910))

7. PrephenateNADP+ oxidoreductase(decarboxylating), EC 1.3.1.13
   NADP+ + Prephenate -> 3-(4-hydroxyphenyl)pyruvate + CO2 + NADPH  (cytosol)
   Genes: BCERE0030_RS13915